Organism: Homo sapiens
Category: Metabolic

## Description
A triglyceride (TG, triacylglycerol, TAG, or triacylglyceride) is an ester derived from glycerol and three fatty acids. Triglycerides are the main constituents of body fat in humans and other animals, as well as vegetable fat. They are also present in the blood to enable the bidirectional transference of adipose fat and blood glucose from the liver, and are a major component of human skin oils. (Wikipedia) De novo biosynthesis of triglycerides is also known as the phosphatidic acid pathway, and it is mainly associated with the liver and adipose tissue. All membrane-localized enzymes are coloured dark green in the image. First, dihydroxyacetone phosphate (or glycerone phosphate) from glycolysis is used by the cytosolic enzyme glycerol-3-phosphate dehydrogenase [NAD(+)] to synthesize sn-glycerol 3-phosphate. Second, the mitochondrial outer membrane enzyme glycerol-3-phosphate acyltransferase esterifies an acyl-group to the sn-1 position of sn-glycerol 3-phosphate to form 1-acyl-sn-glycerol 3-phosphate (lysophosphatidic acid or LPA). The next three steps are localized to the endoplasmic reticulum membrane. The enzyme 1-acyl-sn-glycerol-3-phosphate acyltransferase converts LPA into phosphatidic acid (1,2-diacyl-sn-glycerol 3-phosphate) by esterifying an acyl-group to the sn-2 position of the glycerol backbone. Next, magnesium-dependent phosphatidate phosphatase catalyzes the conversion of phosphatidic acid into diacylglycerol. Last, the enzyme diacylglycerol O-acyltransferase synthesizes triacylglycerol from diacylglycerol and a fatty acyl-CoA.

## Steps
1. NADH + Dihydroxyacetone phosphate + Hydrogen Ion => NAD + Glycerol 3-phosphate; enzyme: Glycerol-3-phosphate dehydrogenase [NAD(+)], cytoplasmic (GPD1)
2. Octanoyl-CoA + Glycerol 3-phosphate => Coenzyme A + LPA(8:0/0:0); enzyme: Glycerol-3-phosphate acyltransferase 1, mitochondrial (GPAM)
3. LPA(8:0/0:0) + Isohexadecanoyl-CoA => Coenzyme A + PA(8:0/i-16:0); enzyme: 1-acyl-sn-glycerol-3-phosphate acyltransferase alpha (AGPAT1)
4. Water + PA(8:0/i-16:0) => DG(8:0/i-16:0/0:0) + Phosphate; enzyme: Phosphatidate phosphatase LPIN1 (LPIN1)
5. DG(8:0/i-16:0/0:0) + Isotridecanoyl-CoA => Coenzyme A + TG(8:0/i-16:0/i-13:0); enzyme: Diacylglycerol O-acyltransferase 1 (DGAT1)

## Linked pathways
Glycolysis via Dihydroxyacetone phosphate

## Proteins
Glycerol-3-phosphate acyltransferase 1, mitochondrial (GPAM, Q9HCL2); Glycerol-3-phosphate dehydrogenase [NAD(+)], cytoplasmic (GPD1, P21695); 1-acyl-sn-glycerol-3-phosphate acyltransferase alpha (AGPAT1, Q99943); Diacylglycerol O-acyltransferase 1 (DGAT1, O75907); Phosphatidate phosphatase LPIN1 (LPIN1, Q14693)

## Metabolites
Coenzyme A; DG(8:0/i-16:0/0:0); Dihydroxyacetone phosphate; Glycerol 3-phosphate; Hydrogen Ion; Isohexadecanoyl-CoA; Isotridecanoyl-CoA; LPA(8:0/0:0); NAD; NADH; Octanoyl-CoA; PA(8:0/i-16:0); Phosphate; TG(8:0/i-16:0/i-13:0); Water

## References
PMID 18238778, PMID 21873652, PMID 16214399, PMID 8944226, PMID 24549054, PMID 7772607, PMID 14702039, PMID 17974005

Pathway: De Novo Triacylglycerol Biosynthesis TG(8:0/i-16:0/i-13:0) (SMP0037651, PW038554)